Pyrimidine synthesis in Salmonella enterica subsp enterica serovar Enteritidis str 33944
Subsystem of AGORA2 Salmonella enterica subsp enterica serovar Enteritidis str 33944, a genome-scale metabolic model of Salmonella enterica subsp enterica serovar Enteritidis str 33944, version 2.01. It holds 23 reactions and 34 genes.

reaction | equation | compartment | EC | gene rule | PMID
CBPS: Carbamoyl-Phosphate Synthase (Glutamine-Hydrolysing) | 2 ATP + L-glutamine + Water + Bicarbonate => 2 ADP + Carbamoyl phosphate + L-glutamate + 2 proton + hydrogenphosphate | cytosol | 6.3.5.5 | SEEE3944_RS28135 and (WP_001126310.1 or SEEE3944_RS28140) | -
ASPCT: aspartate carbamoyltransferase | L-aspartate + Carbamoyl phosphate => N-Carbamoyl-L-aspartate + proton + hydrogenphosphate | cytosol | 2.1.3.2 | SEEE3944_RS31155 or SEEE3944_RS31160 | -
DHORTS: Dihydroorotase | (S)-dihydroorotate + Water <=> N-Carbamoyl-L-aspartate + proton | cytosol | 3.5.2.3 | (SEEE3944_RS41965 or WP_000126602.1 or WP_000459957.1) or (SEEE3944_RS28935 or WP_001249485.1) | -
CTPS2: CTP Synthase (Glutamine) | ATP + L-glutamine + Water + UTP => ADP + CTP + L-glutamate + 2 proton + hydrogenphosphate | cytosol | 6.3.4.2 | SEEE3944_RS35515 or (WP_000207646.1 or SEEE3944_RS29815) | -
DHORD2: dihydoorotic acid dehydrogenase (quinone8) | (S)-dihydroorotate + Ubiquinone-8 => Orotate + Ubiquinol-8 | cytosol | 1.3.5.2 | SEEE3944_RS32455 | -
OROTPT: Orotidine-5-phosphate pyrophosphate phosphoribosyltransferase | Orotate + 5-Phospho-alpha-D-ribose 1-diphosphate => Orotidine 5-phosphate + Diphosphate | cytosol | 2.4.2.10 | (WP_000806167.1 or SEEE3944_RS46000) or (SEEE3944_RS30205 or WP_000334205.1) | -
OMPDC: Orotidine-5-Phosphate Decarboxylase | proton + Orotidine 5-phosphate => Carbon dioxide + UMP | cytosol | 4.1.1.23 | SEEE3944_RS43725 or WP_000543421.1 | -
DHORD5: dihydroorotic acid (menaquinone-8) | (S)-dihydroorotate + Menaquinone 8 => Menaquinol 8 + Orotate | cytosol | 1.3.5.2 | SEEE3944_RS32455 | -
URIK1: Uridine Kinase (ATP:Uridine) | ATP + Uridine => ADP + proton + UMP | cytosol | 2.7.1.213, 2.7.1.48 | SEEE3944_RS34345 or WP_000132082.1 or (SEEE3944_RS35655 or WP_000806786.1) | -
URIK10: cytidine kinase (dCTP:Cytidine) | Cytidine + dCTP => CMP + dCDP + proton | cytosol | 2.7.1.48 | SEEE3944_RS34345 or (WP_000806786.1 or SEEE3944_RS35655) | -
URIK11: cytidine kinase (dUTP:Cytidine) | Cytidine + dUTP => CMP + dUDP + proton | cytosol | 2.7.1.48 | SEEE3944_RS34345 or (WP_000806786.1 or SEEE3944_RS35655) | -
URIK12: cytidine kinase (dATP:Cytidine) | Cytidine + dATP => CMP + dADP + proton | cytosol | 2.7.1.48 | SEEE3944_RS34345 or (SEEE3944_RS35655 or WP_000806786.1) | -
URIK13: cytidine kinase (dGTP:Cytidine) | Cytidine + dGTP => CMP + dGDP + proton | cytosol | 2.7.1.48 | SEEE3944_RS34345 or (WP_000806786.1 or SEEE3944_RS35655) | -
URIK14: cytidine kinase (dTTP:Cytidine) | Cytidine + dTTP => CMP + dTDP + proton | cytosol | 2.7.1.48 | SEEE3944_RS34345 or (SEEE3944_RS35655 or WP_000806786.1) | -
URIK2: uridine kinase (GTP:Uridine) | GTP + Uridine => GDP + proton + UMP | cytosol | 2.7.1.48 | SEEE3944_RS34345 or WP_000132082.1 or (SEEE3944_RS35655 or WP_000806786.1) | -
URIK3: uridine kinase (ITP:Uridine) | ITP(3-) + Uridine => proton + IDP(3-) + UMP | cytosol | 2.7.1.48 | SEEE3944_RS34345 or WP_000132082.1 or (SEEE3944_RS35655 or WP_000806786.1) | -
URIK4: uridine kinase (UTP:Uridine) | Uridine + UTP => proton + UDP + UMP | cytosol | 2.7.1.48 | SEEE3944_RS34345 or (WP_000806786.1 or SEEE3944_RS35655) | -
URIK5: uridine kinase (dCTP:Uridine) | dCTP + Uridine => dCDP + proton + UMP | cytosol | 2.7.1.48 | SEEE3944_RS34345 or (SEEE3944_RS35655 or WP_000806786.1) | -
URIK6: uridine kinase (dUTP:Uridine) | dUTP + Uridine => dUDP + proton + UMP | cytosol | 2.7.1.48 | SEEE3944_RS34345 or (WP_000806786.1 or SEEE3944_RS35655) | -
URIK7: uridine kinase (dATP:Uridine) | dATP + Uridine => dADP + proton + UMP | cytosol | 2.7.1.48 | SEEE3944_RS34345 or (WP_000806786.1 or SEEE3944_RS35655) | -
URIK8: uridine kinase (dGTP:Uridine) | dGTP + Uridine => dGDP + proton + UMP | cytosol | 2.7.1.48 | SEEE3944_RS34345 or (WP_000806786.1 or SEEE3944_RS35655) | -
URIK9: uridine kinase (dTTP:Uridine) | dTTP + Uridine => dTDP + proton + UMP | cytosol | 2.7.1.48 | SEEE3944_RS34345 or (WP_000806786.1 or SEEE3944_RS35655) | -
YUMPS: yUMP synthetase | alpha-D-Ribose 5-phosphate + uracil <=> Water + Pseudouridine 5-phosphate | cytosol | 4.2.1.70 | (SEEE3944_RS30175 and SEEE3944_RS29845) or (SEEE3944_RS43090 and (WP_000846319.1 or SEEE3944_RS41845) and SEEE3944_RS47005 and SEEE3944_RS38310 and SEEE3944_RS37355 and (WP_000079130.1 or SEEE3944_RS26020)) | -